One subsystem of 908937.28 (emmamglass/ProbioticsAndWomensHealth), a genome-scale metabolic model of Prevotella dentalis DSM 3688: 4 reactions and 8 genes.
The model file names no subsystems; reactions are grouped by the subsystem or pathway that their identifiers have in BiGG, VMH, KEGG or MetaCyc, so a group may be only a fragment of its pathway.
Gene identifiers with a prefix, such as pdt:Prede_0766, appear to be sequence matches in KEGG and can belong to other species.

1. GLUTATHIONE PEROXIDASE 6, EC 1.11.1.9
   H2O2 + 2 GSH => 2 H2O + Oxidized glutathione  (cytosol)
   Genes: pdt:Prede_0766 or pdt:Prede_0433 or nde:NIDE1235 or thl:TEH_02660

2. Isocitrate Dehydrogenase (Nadp+), EC 1.1.1.42
   NADP + Isocitrate => NADPH + CO2 + 2-Oxoglutarate  (cytosol)
   Genes: pdt:Prede_1103

3. Cytosol Aminopeptidase, EC 3.4.11.1, 3.4.11.2, 3.4.11.23
   R-S-Cysteinylglycine + H2O <=> R-S-Alanine + Glycine  (cytosol)
   Genes: selt:BCS37_04265 or pdt:Prede_2270 or pdt:Prede_0324

4. L-cysteinylglycine dipeptidase, EC 3.4.11.1, 3.4.11.2, 3.4.11.23
   Cys-Gly + H2O <=> Glycine + L-Cysteine  (cytosol)
   Genes: selt:BCS37_04265 or pdt:Prede_2270 or pdt:Prede_0324

Genes: pdt:Prede_0766, pdt:Prede_0433, nde:NIDE1235, thl:TEH_02660, pdt:Prede_1103, selt:BCS37_04265, pdt:Prede_2270, pdt:Prede_0324

Subsystem: Glutathione metabolism